One subsystem of filtered-Reactions.tbl (DriesClose/Validation-PaRMMoSaHN), a genome-scale metabolic model of an organism or community that the file does not name: 3 reactions and 7 genes.

1. oxaloacetate carboxy-lyase (pyruvate-forming), EC 1.1.1.38
   H+ + Oxaloacetate → CO2 + Pyruvate  (cytosol)
   Genes: (OCPOBL_02505 and (OCPOBL_06160 or OCPOBL_20960 or OCPOBL_20965)) or OCPOBL_17460 or OCPOBL_24755

2. D-4-Hydroxy-2-oxoglutarate glyoxylate-lyase, EC 4.1.1.112, 4.1.1.3, 7.2.4.2
   (2R)-2-hydroxy-4-oxopentanedioate ⇌ Pyruvate + Glyoxalate  (cytosol)
   Genes: (OCPOBL_02505 and (OCPOBL_06160 or OCPOBL_20960 or OCPOBL_20965)) or OCPOBL_02245

3. methyloxaloacetate carboxy-lyase (2-oxobutanoate-forming), EC 4.1.1.112, 4.1.1.3, 7.2.4.2
   H+ + Methyloxaloacetate → CO2 + 2-Oxobutyrate  (cytosol)
   Genes: OCPOBL_02505 and (OCPOBL_06160 or OCPOBL_20960 or OCPOBL_20965)

Subsystem: protocatechuate degradation I (meta-cleavage pathway)